Aminoacyl-tRNA biosynthesis in Saccharomyces cerevisiae
Subsystem of Saccharomyces_cerevisiae_(baker's_yeast)_SEED_model (yw595/SEED), a genome-scale metabolic model of Saccharomyces cerevisiae. It holds 30 reactions and 18 genes.
The model file names no subsystems; reactions are grouped by the subsystem or pathway that their identifiers have in BiGG, VMH, KEGG or MetaCyc, so a group may be only a fragment of its pathway.

1. L-Aspartate:tRNA(Asp) ligase (AMP-forming), EC 6.1.1.12
   ATP + L-Aspartate + H+ + tRNA(Asp) => PPi + AMP + L-Aspartyl-tRNA(Asp)  (cytosol)
   Genes: MSD1

2. L-Aspartate:tRNA(Asp) ligase (AMP-forming), EC 6.1.1.12
   ATP + L-Aspartate + H+ + tRNA(Asp) => PPi + AMP + L-Aspartyl-tRNA(Asp)  (cytosol)
   Genes: MSD1

3. L-Alanine:tRNA(Ala) ligase (AMP-forming), EC 6.1.1.7
   ATP + L-Alanine + H+ + tRNA(Ala) => PPi + AMP + L-Alanyl-tRNA  (cytosol)
   Genes: ALA1

4. L-Proline:tRNA(Pro) ligase (AMP-forming), EC 6.1.1.15
   ATP + H+ + L-Proline + tRNA(Pro) => PPi + AMP + L-Prolyl-tRNA(Pro)  (cytosol)
   Genes: YER087WorYHR020W

5. L-Arginine:tRNA(Arg) ligase (AMP-forming), EC 6.1.1.19
   ATP + L-Arginine + H+ + tRNA(Arg) => PPi + AMP + L-Arginyl-tRNA  (cytosol)
   Genes: MSR1

6. L-Arginine:tRNA(Arg) ligase (AMP-forming), EC 6.1.1.19
   ATP + L-Arginine + H+ + tRNA(Arg) => PPi + AMP + L-Arginyl-tRNA  (cytosol)
   Genes: MSR1

7. L-Asparagine:tRNA(Asn) ligase (AMP-forming), EC 6.1.1.22
   ATP + H+ + L-Asparagine + tRNA(Asn) => PPi + AMP + Asn-tRNA(Asn)  (cytosol)
   Genes: SLM5

8. L-Asparagine:tRNA(Asn) ligase (AMP-forming), EC 6.1.1.22
   ATP + H+ + L-Asparagine + tRNA(Asn) => PPi + AMP + Asn-tRNA(Asn)  (cytosol)
   Genes: SLM5

9. L-Cysteine:tRNA(Cys) ligase (AMP-forming), EC 6.1.1.16
   ATP + H+ + L-Cysteine + tRNA(Cys) => PPi + AMP + L-Cysteinyl-tRNA(Cys)  (cytosol)
   Genes: CRS1

10. L-Glutamine:tRNA(Gln) ligase (AMP-forming), EC 6.1.1.18
   ATP + L-Glutamine + H+ + tRNA(Gln) => PPi + AMP + Gln-tRNA(Gln)  (cytosol)
   Genes: GLN4

11. L-Serine:tRNA(Ser) ligase (AMP-forming), EC 6.1.1.11
   ATP + L-Serine + tRNA(Ser) => PPi + AMP + L-Seryl-tRNA(Ser)  (cytosol)
   Genes: YDR023WorYHR011W

12. Glycine:tRNA(Gly) ligase (AMP-forming), EC 6.1.1.14
   ATP + Glycine + H+ + tRNA(Gly) => PPi + AMP + Glycyl-tRNA(Gly)  (cytosol)
   Genes: YBR121CorYPR081C

13. L-Histidine:tRNA(His) ligase (AMP-forming), EC 6.1.1.21
   ATP + H+ + L-Histidine + tRNA(His) => PPi + AMP + L-Histidyl-tRNA(His)  (cytosol)
   Genes: HTS1

14. L-Histidine:tRNA(His) ligase (AMP-forming), EC 6.1.1.21
   ATP + H+ + L-Histidine + tRNA(His) => PPi + AMP + L-Histidyl-tRNA(His)  (cytosol)
   Genes: HTS1

15. L-Methionine:tRNAMet ligase (AMP-forming), EC 6.1.1.10
   ATP + L-Methionine + H+ + tRNA(Met) => PPi + AMP + L-Methionyl-tRNA  (cytosol)
   Genes: MSM1

16. L-Methionine:tRNAMet ligase (AMP-forming), EC 6.1.1.10
   ATP + L-Methionine + H+ + tRNA(Met) => PPi + AMP + L-Methionyl-tRNA  (cytosol)
   Genes: MSM1

17. L-Threonine:tRNA(Thr) ligase (AMP-forming), EC 6.1.1.3
   ATP + L-Threonine + tRNA(Thr) => PPi + AMP + L-Threonyl-tRNA(Thr)  (cytosol)
   Genes: MST1

18. L-Threonine:tRNA(Thr) ligase (AMP-forming), EC 6.1.1.3
   ATP + L-Threonine + tRNA(Thr) => PPi + AMP + L-Threonyl-tRNA(Thr)  (cytosol)
   Genes: MST1

19. L-Tyrosine:tRNA(Tyr) ligase (AMP-forming), EC 6.1.1.1
   ATP + H+ + L-Tyrosine + tRNA(Tyr) => PPi + AMP + L-Tyrosyl-tRNA(Tyr)  (cytosol)
   Genes: MSY1

20. L-Tyrosine:tRNA(Tyr) ligase (AMP-forming), EC 6.1.1.1
   ATP + H+ + L-Tyrosine + tRNA(Tyr) => PPi + AMP + L-Tyrosyl-tRNA(Tyr)  (cytosol)
   Genes: MSY1

21. L-Tryptophan -tRNA(Trp) ligase (AMP-forming), EC 6.1.1.2
   ATP + L-Tryptophan + H+ + tRNA(Trp) => PPi + AMP + L-Tryptophanyl-tRNA(Trp)  (cytosol)
   Genes: MSW1

22. L-Tryptophan -tRNA(Trp) ligase (AMP-forming), EC 6.1.1.2
   ATP + L-Tryptophan + H+ + tRNA(Trp) => PPi + AMP + L-Tryptophanyl-tRNA(Trp)  (cytosol)
   Genes: MSW1

23. L-Phenylalanine:tRNA(Ala) ligase (AMP-forming), EC 6.1.1.20
   ATP + L-Phenylalanine + H+ + tRNA(Phe) => PPi + AMP + L-Phenylalanyl-tRNA(Phe)  (cytosol)
   Genes: MSF1

24. L-Phenylalanine:tRNA(Ala) ligase (AMP-forming), EC 6.1.1.20
   ATP + L-Phenylalanine + H+ + tRNA(Phe) => PPi + AMP + L-Phenylalanyl-tRNA(Phe)  (cytosol)
   Genes: MSF1

25. L-Valine:tRNAVal ligase (AMP-forming), EC 6.1.1.9
   ATP + H+ + L-Valine + tRNA(Val) => PPi + AMP + L-Valyl-tRNA(Val)  (cytosol)
   Genes: VAS1

26. L-Valine:tRNAVal ligase (AMP-forming), EC 6.1.1.9
   ATP + H+ + L-Valine + tRNA(Val) => PPi + AMP + L-Valyl-tRNA(Val)  (cytosol)
   Genes: VAS1

27. L-Leucine:tRNA(Leu) ligase (AMP-forming), EC 6.1.1.4
   ATP + H+ + L-Leucine + tRNA(Leu) => PPi + AMP + L-Leucyl-tRNA  (cytosol)
   Genes: NAM2

28. L-Leucine:tRNA(Leu) ligase (AMP-forming), EC 6.1.1.4
   ATP + H+ + L-Leucine + tRNA(Leu) => PPi + AMP + L-Leucyl-tRNA  (cytosol)
   Genes: NAM2

29. L-Isoleucine:tRNA(Ile) ligase (AMP-forming), EC 6.1.1.5
   ATP + H+ + L-Isoleucine + tRNA(Ile) => PPi + AMP + L-Isoleucyl-tRNA(Ile)  (cytosol)
   Genes: ISM1

30. L-Isoleucine:tRNA(Ile) ligase (AMP-forming), EC 6.1.1.5
   ATP + H+ + L-Isoleucine + tRNA(Ile) => PPi + AMP + L-Isoleucyl-tRNA(Ile)  (cytosol)
   Genes: ISM1